Lactobacillus plantarum strain Nizo2830 (Tjmoutinho/Lactobacillus): Pyruvate metabolism
Organism: Lactiplantibacillus plantarum
9 reactions and 21 genes.
The model file names no subsystems; reactions are grouped by the subsystem or pathway that their identifiers have in BiGG, VMH, KEGG or MetaCyc, so a group may be only a fragment of its pathway.

1. (R)-Lactate:ferricytochrome-c 2-oxidoreductase, EC 1.1.2.4
   2 Cytochrome c3+ + D-Lactate ⇌ Pyruvate + 2 H+ + 2 Cytochrome c2+  (cytosol)
   Genes: 1590_._213_._peg_._1386 or 1590_._213_._peg_._2697

2. Pyruvate:oxygen 2-oxidoreductase (phosphorylating), EC 1.2.3.3
   O2 + Phosphate + Pyruvate + H+ → CO2 + H2O2 + Acetylphosphate  (cytosol)
   Genes: 1590_._213_._peg_._1053 or 1590_._213_._peg_._1365 or 1590_._213_._peg_._1367 or 1590_._213_._peg_._1368 or 1590_._213_._peg_._1995 or 1590_._213_._peg_._1997

3. ATP:pyruvate,water phosphotransferase, EC 2.7.9.2
   H2O + ATP + Pyruvate → Phosphate + AMP + Phosphoenolpyruvate + 3 H+  (cytosol)
   Genes: 1590_._213_._peg_._512

4. (R)-Lactate:NAD+ oxidoreductase, EC 1.1.1.28
   NAD + D-Lactate ⇌ NADH + Pyruvate + H+  (cytosol)
   Genes: (1590_._213_._peg_._1386 or 1590_._213_._peg_._2697) or (1590_._213_._peg_._1386 or 1590_._213_._peg_._2697)

5. (S)-Lactate:ferricytochrome-c 2-oxidoreductase, EC 1.1.2.3
   2 Cytochrome c3+ + L-Lactate ⇌ Pyruvate + 2 H+ + 2 Cytochrome c2+  (cytosol)
   Genes: 1590_._213_._peg_._1217 or 1590_._213_._peg_._1572 or 1590_._213_._peg_._1728 or 1590_._213_._peg_._2895 or 1590_._213_._peg_._3023

6. Acetyl-CoA:formate C-acetyltransferase, EC 2.3.1.54
   Acetyl-CoA + Formate ⇌ CoA + Pyruvate  (cytosol)
   Genes: (1590_._213_._peg_._1079 or 1590_._213_._peg_._1773) or (1590_._213_._peg_._1081 or 1590_._213_._peg_._1774)

7. oxaloacetate carboxy-lyase (pyruvate-forming), EC 1.1.1.38, 1.1.1.40, 4.1.1.112
   Oxaloacetate + H+ → CO2 + Pyruvate  (cytosol)
   Genes: 1590_._213_._peg_._353

8. (S)-malate:NAD+ oxidoreductase (decarboxylating), EC 1.1.1.38, 1.1.1.39
   NAD + L-Malate → NADH + CO2 + Pyruvate  (cytosol)
   Genes: 1590_._213_._peg_._1586

9. (S)-Malate:NADP+ oxidoreductase(oxaloacetate-decarboxylating), EC 1.1.1.40
   NADP + L-Malate → NADPH + CO2 + Pyruvate  (cytosol)
   Genes: 1590_._213_._peg_._1575